# Carbon metabolism - Sporomusa paucivorans
KEGG pathway spax01200
Organism: Sporomusa paucivorans (Prokaryotes > Bacteria > other Bacillota > Sporomusa)
Projected from a reference pathway through KEGG orthologs, so not all of it need apply to this organism.
Only part of this genome's gene assignments is listed here.
Class: Pathway map

Reactions:
- Hydrogen peroxide => Oxygen. 2 Hydrogen peroxide <=> Oxygen + 2 H2O (R00009, EC 1.11.1.6). Catalysed by catalase: katE (SPX_42030).
- Acetyl phosphate <=> Acetyl-CoA. Acetyl-CoA + Orthophosphate <=> CoA + Acetyl phosphate (R00230, EC 2.3.1.8). Catalysed by putative phosphotransacetylase: pduL_1 (SPX_10700), pduL_2 (SPX_20880).
- Trimethylamine => 2-(Methylthio)ethanesulfonate. Trimethylamine + Coenzyme M <=> 2-(Methylthio)ethanesulfonate + Dimethylamine (R09124, EC 2.1.1.247, 2.1.1.250). Catalysed by trimethylamine corrinoid protein: metH_7 (SPX_29460).
- D-Ribose 5-phosphate <=> 5-Phospho-alpha-D-ribose 1-diphosphate. ATP + D-Ribose 5-phosphate <=> AMP + 5-Phospho-alpha-D-ribose 1-diphosphate (R01049, EC 2.7.6.1). Catalysed by ribose-phosphate pyrophosphokinase: prs (SPX_01980).
- L-Serine => Ammonia + Pyruvate. L-Serine <=> Pyruvate + Ammonia (R00220, EC 4.3.1.19). Catalysed by threonine dehydratase: tdcB_3 (SPX_36850).

Modules complete in this genome:
- PRPP biosynthesis, ribose-5P => PRPP (M00005)
